Tyrosine metabolism in Salmonella enterica subsp enterica serovar Montevideo str CT 02035320
Subsystem of AGORA2 Salmonella enterica subsp enterica serovar Montevideo str CT 02035320, a genome-scale metabolic model of Salmonella enterica subsp enterica serovar Montevideo str CT 02035320, version 2.01. It holds 14 reactions and 15 genes.

1. 3-Hydroxyphenylacetate,NADH:oxygen oxidoreductase (3-hydroxylating), EC 1.14.13.3
   3-Hydroxyphenylacetate + H+ + NADH + O2 → (3,4-dihydroxyphenyl)acetate + H2O + NAD+  (cytosol)
   Genes: QX46_RS14175

2. 3,4-dihydroxyphenylacetate 2,3-dioxygenase, EC 1.13.11.15
   (3,4-dihydroxyphenyl)acetate + O2 → 5-Carboxymethyl-2-hydroxymuconate semialdehyde + H+  (cytosol)
   Genes: QX46_RS14195

3. 4 carboxy 2 hydroxymuconate 6 semialdehyde dehydrogenase, EC 1.1.1.312
   5-Carboxymethyl-2-hydroxymuconate semialdehyde + H2O + NAD+ → 5-Carboxymethyl-2-hydroxymuconate + 2 H+ + NADH  (cytosol)
   Genes: QX46_RS14190

4. 5 carboxymethyl 2 hydroxymuconate delta isomerase, EC 5.3.3.10
   5-Carboxymethyl-2-hydroxymuconate ⇌ 5-Carboxy-2-oxohept-3-enedioate  (cytosol)
   Genes: QX46_RS14200

5. 5 carboxy 2 oxohept 3 enedioate decarboxylation, EC 4.1.1.68
   5-Carboxy-2-oxohept-3-enedioate + H+ → 2-Hydroxyhepta-2-4-dienedioate + CO2  (cytosol)
   Genes: QX46_RS14185

6. 2-hydroxyhepta-2,4-diene-1,7-dioate isomerase, EC 4.1.1.68
   2-Hydroxyhepta-2-4-dienedioate ⇌ 2-Oxohept-3-ene-1,7-dioate  (cytosol)
   Genes: QX46_RS14185

7. 2-oxo-hept-3-ene-1,7-dioate hydratase, EC 4.2.1.-
   2-Oxohept-3-ene-1,7-dioate + H2O → 2,4-Dihydroxyhept-2-enedioate  (cytosol)
   Genes: QX46_RS14205

8. 2,4-dihydroxyhept-2-ene-1,7-dioic acid aldolase, EC 4.1.2.52
   2,4-Dihydroxyhept-2-enedioate → Pyruvate + Succinic semialdehyde  (cytosol)
   Genes: QX46_RS14210

9. 4-hydroxyphenylacetate,nadh[c]:oxygen oxidoreductase (3-hydroxylating), EC 1.14.13.3
   4-hydroxyphenylacetate + H+ + NADH + O2 → (3,4-dihydroxyphenyl)acetate + H2O + NAD+  (cytosol)
   Genes: QX46_RS14175

10. Arogenate dehydrogenase (NAD+), EC 1.3.1.43
   L-Arogenate + NAD+ ⇌ CO2 + NADH + L-tyrosine  (cytosol)
   Genes: 984242.3.3373_10_23.peg

11. 2-iminoacetate synthase
   S-Adenosyl-L-methionine + NADPH + L-tyrosine ⇌ 5-Deoxyadenosine + H+ + Iminoglycine + L-methionine + NADP+ + p-Cresol  (cytosol)
   Genes: 984242.3.3087.peg

12. Tyrosine Transaminase, EC 2.6.1.1, 2.6.1.5, 2.6.1.57, 2.6.1.9
   2-Oxoglutarate + L-tyrosine ⇌ 3-(4-hydroxyphenyl)pyruvate + L-glutamate  (cytosol)
   Genes: 984242.3.12_20.peg or 984242.3.2036_21.peg or 984242.3.2081_21.peg or 984242.3.2846_21.peg or 984242.3.3753_16.peg

13. prephenate dehydrogenase, EC 1.3.1.12
   NAD+ + Prephenate → 3-(4-hydroxyphenyl)pyruvate + CO2 + NADH  (cytosol)
   Genes: 984242.3.3373_10_23.peg

14. PrephenateNADP+ oxidoreductase(decarboxylating), EC 1.3.1.13
   NADP+ + Prephenate → 3-(4-hydroxyphenyl)pyruvate + CO2 + NADPH  (cytosol)
   Genes: QX46_RS16560